A KEGG organism pathway
Organism: Streptococcus suis A7 (serotype 2) (Prokaryotes > Bacteria > Bacilli > Streptococcus)
The steps and any description are KEGG's general ones. This genome's genes are matched to them by orthology.

[Reaction sequence 1]
1) Acetyl-CoA <=> Acetyl phosphate. Acetyl-CoA + Orthophosphate <=> CoA + Acetyl phosphate (R00230, EC 2.3.1.8). Catalysed by phosphate acetyltransferase: eutD (SSUA7_0928).
2) Acetyl phosphate <=> Acetate. ATP + Acetate <=> ADP + Acetyl phosphate (R00315, EC 2.7.2.1). Catalysed by acetate kinase: ackA (SSUA7_0130).

[Compounds on the reference map, across all species]
Pyruvate; Acetyl-CoA; L-Glutamate; 2-Oxoglutarate; Acetate; L-Alanine; Acetaldehyde; Sulfite; L-Cysteine; Acetyl phosphate; Taurine; L-Cysteate; Hypotaurine; Sulfoacetaldehyde; 3-Sulfino-L-alanine; Cysteamine; Taurocyamine; N-Phosphotaurocyamine; Taurocholate; 2-Hydroxyethanesulfonate; 5-L-Glutamyl-taurine; Aminoacetaldehyde; Sulfoacetate; Sulfoacetyl-CoA

This pathway is Taurine and hypotaurine metabolism - Streptococcus suis A7 (serotype 2).
KEGG pathway ssf00430
Class: Metabolism > Metabolism of other amino acids

[Modules complete in this genome]
* Phosphate acetyltransferase-acetate kinase pathway, acetyl-CoA => acetate (M00579)

[Related pathways]
* Cysteine and methionine metabolism; Cyanoamino acid metabolism; Glutathione metabolism; Pyruvate metabolism; Sulfur metabolism
